SI3_iJN1411final_flux_w_rhamnolipid_biosynthesis (liaochen1988/Source_code_for_Pseudomonas_Metabolomics_Paper): Glycine and Serine Metabolism
Organism: Pseudomonas putida KT2440
6 reactions and 11 genes.
The model file names no subsystems; reactions are grouped by the subsystem or pathway that their identifiers have in BiGG, VMH, KEGG or MetaCyc, so a group may be only a fragment of its pathway.

reaction | equation | compartment | EC | gene rule | PMID
PGCD: phosphoglycerate dehydrogenase | 3 Phospho D glycerate + NAD+ => 3 Phosphohydroxypyruvate + H + Nicotinamide adenine dinucleotide reduced | cytosol | 1.1.1.95 | PP_5155 | -
PSERT: phosphoserine transaminase | 3 Phosphohydroxypyruvate + L Glutamate => 2 Oxoglutarate + O Phospho L serine | cytosol | 2.6.1.52 | PP_1768 | -
PSP_L: phosphoserine phosphatase L serine | H2O + O Phospho L serine => Phosphate + L Serine | cytosol | 3.1.3.3 | PP_4909 | -
LSERDHr: L serine dehydrogenase | NADP+ + L Serine <=> 2 Aminomalonate semialdehyde + H + Nicotinamide adenine dinucleotide phosphate reduced | cytosol | 1.1.1.276 | PP_4862 | -
SERD_L: L serine deaminase | L Serine => Ammonium + Pyruvate | cytosol | 4.3.1.17 | PP_3144 or PP_0297 or PP_0987 | -
SARCOX: sarcosine oxidase | H2O + O2 + Sarcosine => Formaldehyde + Glycine + Hydrogen peroxide | cytosol | 1.5.3.1 | PP_0323 and PP_0324 and PP_0325 and PP_0326 | -

Genes: PP_4862, PP_5155, PP_1768, PP_4909, PP_0323, PP_0324, PP_0325, PP_0326, PP_3144, PP_0297, PP_0987